# Metabolic pathways - Pan paniscus (bonobo) (part 15 of 15)
KEGG pathway pps01100
Organism: Pan paniscus (bonobo) (Eukaryotes > Animals > Mammals > Primates)
Genes are placed on KEGG's reference pathway by orthology. The organism may not use every step.

Further reactions:
* N-Acetylaspartylglutamate <=> N-Acetyl-L-aspartate. ATP + N-Acetyl-L-aspartate + L-Glutamate <=> ADP + Orthophosphate + N-Acetylaspartylglutamate (R10678, EC 6.3.2.41, 6.3.2.42). Catalysed by beta-citrylglutamate/N-acetylaspartylglutamate synthase: RIMKLB; N-acetylaspartylglutamate/N-acetylaspartylglutamylglutamate synthase: RIMKLA (100970527).
* N-Acetylaspartylglutamate <=> N-Acetyl-L-aspartate. N-Acetylaspartylglutamate + H2O <=> N-Acetyl-L-aspartate + L-Glutamate (R10687, EC 3.4.17.21). Catalysed by glutamate carboxypeptidase II (folate hydrolase 1): 100980316, 100994186.
* N-Acetylaspartylglutamylglutamate <=> N-Acetylaspartylglutamate. ATP + N-Acetylaspartylglutamate + L-Glutamate <=> ADP + Orthophosphate + N-Acetylaspartylglutamylglutamate (R10693, EC 6.3.2.42). Catalysed by N-acetylaspartylglutamate/N-acetylaspartylglutamylglutamate synthase: RIMKLA.
* Very-long-chain (3R)-3-hydroxyacyl-CoA <=> Very-long-chain 3-oxoacyl-CoA. Very-long-chain (3R)-3-hydroxyacyl-CoA + NADP+ <=> Very-long-chain 3-oxoacyl-CoA + NADPH + H+ (R10826, EC 1.1.1.330). Catalysed by 17beta-estradiol 17-dehydrogenase / very-long-chain 3-oxoacyl-CoA reductase: HSD17B12.
* Very-long-chain (3R)-3-hydroxyacyl-CoA <=> Very-long-chain trans-2,3-dehydroacyl-CoA. Very-long-chain (3R)-3-hydroxyacyl-CoA <=> Very-long-chain trans-2,3-dehydroacyl-CoA + H2O (R10827, EC 4.2.1.134). Catalysed by very-long-chain (3R)-3-hydroxyacyl-CoA dehydratase: HACD1 (100970660), HACD2 (100979084), HACD3 (100986064), HACD4 (100995506).
* 1-Phosphatidyl-1D-myo-inositol 3,5-bisphosphate <=> 1-Phosphatidyl-1D-myo-inositol 5-phosphate. 1-Phosphatidyl-1D-myo-inositol 3,5-bisphosphate + H2O <=> 1-Phosphatidyl-1D-myo-inositol 5-phosphate + Orthophosphate (R10928, EC 3.1.3.95). Catalysed by myotubularin: MTM1; myotubularin-related protein 1/2: MTMR1 (100969994), MTMR2 (100977094); myotubularin-related protein 3/4: MTMR3 (100969607), MTMR4 (100988025); myotubularin-related protein 6/7/8: MTMR7 (100968047), MTMR8 (100984785), MTMR6 (100987222); myotubularin-related protein 14: MTMR14 (100991819).
* 1-Phosphatidyl-1D-myo-inositol 5-phosphate <=> 1-Phosphatidyl-D-myo-inositol 4,5-bisphosphate. ATP + 1-Phosphatidyl-1D-myo-inositol 5-phosphate <=> ADP + 1-Phosphatidyl-D-myo-inositol 4,5-bisphosphate (R05803, EC 2.7.1.149). Catalysed by 1-phosphatidylinositol-5-phosphate 4-kinase: PIP4K2B (100969342), PIP4K2C (100978631), PIP4K2A (100984240).
* (S)-2-Aminobutanoate <=> 2-Oxobutanoate. (S)-2-Aminobutanoate + 2-Oxoglutarate <=> 2-Oxobutanoate + L-Glutamate (R10991, EC 2.6.1.42). Catalysed by branched-chain amino acid aminotransferase: BCAT1, BCAT2.
* (S)-2-Aminobutanoate <=> 2-Oxobutanoate. L-Alanine + 2-Oxobutanoate <=> Pyruvate + (S)-2-Aminobutanoate (R10992, EC 2.6.1.44). Catalysed by alanine-glyoxylate transaminase / (R)-3-amino-2-methylpropionate-pyruvate transaminase: AGXT2.
* (S)-2-Aminobutanoate <=> gamma-L-Glutamyl-L-2-aminobutyrate. ATP + L-Glutamate + (S)-2-Aminobutanoate <=> ADP + Orthophosphate + gamma-L-Glutamyl-L-2-aminobutyrate (R10993, EC 6.3.2.2). Catalysed by glutamate---cysteine ligase catalytic subunit: GCLC; glutamate---cysteine ligase regulatory subunit: GCLM.
* gamma-L-Glutamyl-L-2-aminobutyrate <=> Ophthalmate. ATP + gamma-L-Glutamyl-L-2-aminobutyrate + Glycine <=> ADP + Orthophosphate + Ophthalmate (R10994, EC 6.3.2.3). Catalysed by glutathione synthase: GSS.
* Isomaltose <=> D-Glucose. Isomaltose + H2O <=> alpha-D-Glucose + D-Glucose (R01718, EC 3.2.1.10). Catalysed by sucrase-isomaltase: SI.
* 1-Phosphatidyl-1D-myo-inositol 3,5-bisphosphate <=> 1-Phosphatidyl-1D-myo-inositol 3-phosphate. 1-Phosphatidyl-1D-myo-inositol 3,5-bisphosphate + H2O <=> 1-Phosphatidyl-1D-myo-inositol 3-phosphate + Orthophosphate (R12124, EC 3.1.3.-). Catalysed by phosphatidylinositol 3,5-bisphosphate 5-phosphatase: FIG4 (100968851).
* Polyprenol <=> Dolichol. Dolichol + NADP+ <=> Polyprenol + NADPH + H+ (R12299, EC 1.3.1.94). Catalysed by 3-oxo-5-alpha-steroid 4-dehydrogenase 3 / polyprenol reductase: SRD5A3.
* Dolichol <=> Dolichyl phosphate. CTP + Dolichol <=> CDP + Dolichyl phosphate (R01018, EC 2.7.1.108). Catalysed by dolichol kinase: DOLK (100982127).
* Dolichol <=> Dolichal. Dolichol + NADP+ <=> Dolichal + NADPH + H+ (R13403, EC 1.1.1.441). Catalysed by polyprenol dehydrogenase [NAD(P)H]: DHRSX (100993911).
* Dolichal <=> ditrans,polycis-Polyprenal. Dolichal + NADP+ <=> ditrans,polycis-Polyprenal + NADPH + H+ (R13444, EC 1.3.1.94). Catalysed by 3-oxo-5-alpha-steroid 4-dehydrogenase 3 / polyprenol reductase: SRD5A3.
* C22972 <=> C22966 + Hexadecanoic acid. C22972 + H2O <=> C22966 + Hexadecanoic acid (R12687, EC 3.-.-.-). Catalysed by GPI inositol-deacylase: PGAP1.
* C22966 <=> C22967. C22966 + H2O <=> C22967 + Unsaturated fatty acid (R13395, EC 3.1.1.-). Catalysed by post-GPI attachment to proteins factor 3: PGAP3.
* Daidzin <=> Daidzein. Daidzin + H2O <=> Daidzein + beta-D-Glucose (R13051, EC 3.2.1.21). Catalysed by beta-glucosidase: 100989541.
* Sialyl-3-paragloboside <=> IV4GalNAcb-SPG ganglioside. Sialyl-3-paragloboside + UDP-N-acetyl-D-galactosamine <=> IV4GalNAcb-SPG ganglioside + UDP (R13169, EC 2.4.1.165). Catalysed by beta-1,4-N-acetylgalactosaminyltransferase 2: B4GALNT2 (100993176).
* Globo-H <=> Globo-A. Globo-H + UDP-N-acetyl-D-galactosamine <=> Globo-A + UDP (R13171, EC 2.4.1.40). Catalysed by histo-blood group ABO system transferase: ABO.
* Globo-H <=> Globo-B. Globo-H + UDP-D-galactose <=> Globo-B + UDP (R13172, EC 2.4.1.37). Catalysed by histo-blood group ABO system transferase: ABO.
* Type II A antigen <=> III3,IV2Fuca,IV3GalNAca-nLc4-Cer. Type II A antigen + GDP-L-fucose <=> III3,IV2Fuca,IV3GalNAca-nLc4-Cer + GDP (R13173, EC 2.4.1.65). Catalysed by galactoside 3(4)-fucosyltransferase 3: FUT3.
* 5alpha-Pregnane-3,20-dione <=> 5alpha-Pregnan-17alpha-ol-3,20-dione. 5alpha-Pregnane-3,20-dione + [Reduced NADPH---hemoprotein reductase] + Oxygen <=> 5alpha-Pregnan-17alpha-ol-3,20-dione + [Oxidized NADPH---hemoprotein reductase] + H2O (R13212, EC 1.14.14.19). Catalysed by steroid 17alpha-monooxygenase / 17alpha-hydroxyprogesterone deacetylase: CYP17A1.
* (GlcN)1 (Man)3 (EtN)2 (P)2 (protein)1 (Ino-P)1 <=> (GalNAc)1 (GlcN)1 (Man)3 (EtN)2 (P)2 (protein)1 (Ino-P)1. UDP-N-acetyl-D-galactosamine + G13046 <=> UDP + G13350 (R13390). Catalysed by post-GPI attachment to proteins factor 4: PGAP4 (100994528).
* (GalNAc)1 (GlcN)1 (Man)3 (EtN)2 (P)2 (protein)1 (Ino-P)1 <=> (Gal)1 (GalNAc)1 (GlcN)1 (Man)3 (EtN)2 (P)2 (protein)1 (Ino-P)1. UDP-D-galactose + G13350 <=> UDP + G13351 (R13391, EC 2.4.1.62). Catalysed by ganglioside galactosyltransferase: B3GALT4.
* Polyprenol <=> ditrans,polycis-Polyprenal. Polyprenol + NAD+ <=> ditrans,polycis-Polyprenal + NADH + H+ (R13402, EC 1.1.1.441). Catalysed by polyprenol dehydrogenase [NAD(P)H]: DHRSX.
* 21-Deoxycortisol <=> 11beta-Hydroxyandrost-4-ene-3,17-dione. 21-Deoxycortisol + [Reduced NADPH---hemoprotein reductase] + Oxygen <=> 11beta-Hydroxyandrost-4-ene-3,17-dione + Acetate + [Oxidized NADPH---hemoprotein reductase] + H2O (R13460, EC 1.14.14.32). Catalysed by steroid 17alpha-monooxygenase / 17alpha-hydroxyprogesterone deacetylase: CYP17A1.
* Acyl-[acyl-carrier protein] + Malonyl-[acyl-carrier protein] <=> 3-Oxoacyl-[acyl-carrier protein] + CO2 + Acyl-carrier protein (R02768, EC 2.3.1.179). Catalysed by 3-oxoacyl-[acyl-carrier-protein] synthase II: OXSM.

Other genes on the map:
* UQCRFS1 (100974890): cytochrome b-c1 complex subunit Rieske, mitochondrial [K00411; EC 7.1.1.8]
* 100982513: ubiquinol-cytochrome c reductase iron-sulfur subunit [K00411; EC 7.1.1.8]
* 117977402: LOW QUALITY PROTEIN: cytochrome b-c1 complex subunit Rieske, mitochondrial-like [K00411; EC 7.1.1.8]
* CYTB (807882): cytochrome b [K00412]
* CYC1 (100995886): cytochrome c1, heme protein, mitochondrial isoform X1 [K00413]
* UQCRC1 (100977575): cytochrome b-c1 complex subunit 1, mitochondrial [K00414]
* UQCRC2 (100972888): cytochrome b-c1 complex subunit 2, mitochondrial [K00415]
* 100973130: cytochrome b-c1 complex subunit 6, mitochondrial-like [K00416]
* UQCRH (100984974): cytochrome b-c1 complex subunit 6, mitochondrial isoform X1 [K00416]
* UQCRHL (100990186): cytochrome b-c1 complex subunit 6, mitochondrial [K00416]
* UQCRB (100985683): cytochrome b-c1 complex subunit 7 [K00417]
* 100992200: cytochrome b-c1 complex subunit 7-like [K00417]
* UQCRQ (100987427): cytochrome b-c1 complex subunit 8 [K00418]
* UQCR10 (100968432): cytochrome b-c1 complex subunit 9 isoform X1 [K00419]
* 100991862: cytochrome b-c1 complex subunit 9-like [K00419]
* UQCR11 (100970584): cytochrome b-c1 complex subunit 10 [K00420]
* SCD (100968188): acyl-CoA desaturase [K00507; EC 1.14.19.1]
* SCD5 (100971802): stearoyl-CoA desaturase 5 [K00507; EC 1.14.19.1]
* B3GAT1 (100980067): galactosylgalactosylxylosylprotein 3-beta-glucuronosyltransferase 1 isoform X1 [K00735; EC 2.4.1.135]
* ST6GAL2 (100981465): beta-galactoside alpha-2,6-sialyltransferase 2 isoform X1 [K00779; EC 2.4.3.1]
* ATP4A (100980523): potassium-transporting ATPase alpha chain 1 isoform X4 [K01542; EC 7.2.2.19]
* ATP4B (100991047): potassium-transporting ATPase subunit beta [K01543; EC 7.2.2.19]
* ATP12A (100979788): non-gastric H+/K+-exchanging ATPase [K01544; EC 7.2.2.19]
* GLCE (100975106): heparosan-N-sulfate-glucuronate 5-epimerase [K01793; EC 5.1.3.17]
* ATP8 (807876): ATP synthase F0 subunit 8 [K02125]
* ATP6 (807880): ATP synthase F0 subunit 6 [K02126]
* 100971737: ATP synthase F(0) complex subunit B1, mitochondrial [K02127]
* ATP5PB (100979550): ATP synthase F(0) complex subunit B1, mitochondrial [K02127]
* 100995709: F-type H+-transporting ATPase subunit b [K02127]
* ATP5MC1 (100970382): ATP synthase F(0) complex subunit C1, mitochondrial [K02128]
* ATP5MC2 (100980736): ATP synthase F(0) complex subunit C2, mitochondrial isoform X1 [K02128]
* ATP5MC3 (100984833): ATP synthase F(0) complex subunit C3, mitochondrial [K02128]
* 100993691: ATP synthase F(0) complex subunit C2, mitochondrial-like [K02128]
* 100994408: ATP synthase F(0) complex subunit C1, mitochondrial-like [K02128]
* 117975655: ATP synthase F(0) complex subunit C1, mitochondrial-like [K02128]
* 117979430: ATP synthase F(0) complex subunit C2, mitochondrial-like [K02128]
* ATP5ME (129397550): F-type H+-transporting ATPase subunit e [K02129]
* 100979323: F-type H+-transporting ATPase subunit f [K02130]
* 100988763: F-type H+-transporting ATPase subunit f [K02130]
* ATP5MF (103785587): F-type H+-transporting ATPase subunit f [K02130]
* 103786147: F-type H+-transporting ATPase subunit f [K02130]
* 117975357: F-type H+-transporting ATPase subunit f [K02130]
* ATP5PF (100969302): ATP synthase-coupling factor 6, mitochondrial isoform X1 [K02131]
* ATP5F1A (100968448): ATP synthase subunit alpha, mitochondrial [K02132]
* ATP5F1B (100968407): ATP synthase subunit beta, mitochondrial isoform X1 [K02133; EC 7.1.2.2]
* ATP5F1D (100994478): ATP synthase subunit delta, mitochondrial [K02134]
* ATP5F1E (100979899): ATP synthase subunit epsilon, mitochondrial [K02135]
* 117975522: ATP synthase subunit epsilon-like protein, mitochondrial [K02135]
* 134728860: F-type H+-transporting ATPase subunit epsilon [K02135]
* ATP5F1C (100970277): ATP synthase subunit gamma, mitochondrial isoform X1 [K02136]
* ATP5PO (100993404): ATP synthase subunit O, mitochondrial [K02137]
* ATP5PD (100971313): ATP synthase subunit d, mitochondrial [K02138]
* 100996147: ATP synthase subunit d, mitochondrial-like [K02138]
* ATP5MG (100977467): F-type H+-transporting ATPase subunit g [K02140]
* ATP5MGL (117977387): F-type H+-transporting ATPase subunit g [K02140]
* ATP6V1H (100971939): V-type H+-transporting ATPase subunit H [K02144]
* ATP6V1A (100980582): V-type H+-transporting ATPase subunit A [K02145; EC 7.1.2.2]
* ATP6V0D1 (100983729): V-type H+-transporting ATPase subunit d [K02146]
* ATP6V0D2 (100993259): V-type H+-transporting ATPase subunit d [K02146]
* ATP6V1B1 (100976103): V-type proton ATPase subunit B, kidney isoform [K02147]
* ATP6V1B2 (100986037): V-type proton ATPase subunit B, brain isoform [K02147]
* ATP6V1C1 (100979388): V-type H+-transporting ATPase subunit C [K02148]
* ATP6V1C2 (100995236): V-type H+-transporting ATPase subunit C [K02148]
* ATP6V1D (100971389): V-type H+-transporting ATPase subunit D [K02149]
* ATP6V1E2 (100978055): V-type H+-transporting ATPase subunit E [K02150]
* ATP6V1E1 (100988766): V-type H+-transporting ATPase subunit E [K02150]
* 100990258: V-type H+-transporting ATPase subunit F [K02151]
* ATP6V1F (100991812): V-type H+-transporting ATPase subunit F [K02151]
* 117975445: V-type H+-transporting ATPase subunit F [K02151]
* ATP6V1G1 (100975439): V-type H+-transporting ATPase subunit G [K02152]
* ATP6V1G2 (100980405): V-type H+-transporting ATPase subunit G [K02152]
* ATP6V1G3 (100990654): V-type H+-transporting ATPase subunit G [K02152]
* ATP6V0E2 (100975986): V-type H+-transporting ATPase subunit e [K02153]
* ATP6V0E1 (100980956): V-type H+-transporting ATPase subunit e [K02153]
* ATP6V0A4 (100971999): V-type proton ATPase 116 kDa subunit a 4 [K02154]
* ATP6V0A2 (100974286): V-type proton ATPase 116 kDa subunit a 2 [K02154]
* ATP6V0A1 (100990028): V-type proton ATPase 116 kDa subunit a 1 isoform X3 [K02154]
* TCIRG1 (100995029): V-type proton ATPase 116 kDa subunit a 3 isoform X3 [K02154]
* ATP6V0C (100973676): V-type H+-transporting ATPase 16kDa proteolipid subunit [K02155]
* 103784742: V-type H+-transporting ATPase 16kDa proteolipid subunit [K02155]
* COX1 (807872): cytochrome c oxidase subunit I [K02256; EC 7.1.1.9]
* COX11 (100976343): cytochrome c oxidase assembly protein COX11, mitochondrial isoform X1 [K02258]
* COX17 (100970363): cytochrome c oxidase copper chaperone [K02260]
* 106635428: cytochrome c oxidase copper chaperone-like [K02260]
* COX2 (807874): cytochrome c oxidase subunit II [K02261]
* COX3 (807877): cytochrome c oxidase subunit III [K02262]
* COX4I1 (100969890): cytochrome c oxidase subunit 4 isoform 1, mitochondrial isoform X2 [K02263]
* COX4I2 (100980404): cytochrome c oxidase subunit 4 isoform 2, mitochondrial isoform X1 [K02263]
* 100992865: LOW QUALITY PROTEIN: cytochrome c oxidase subunit 4 isoform 1, mitochondrial-like [K02263]
* COX5A (100988094): cytochrome c oxidase subunit 5A, mitochondrial [K02264]
* COX5B (100972878): cytochrome c oxidase subunit 5B, mitochondrial [K02265]
* COX6A2 (100974033): cytochrome c oxidase subunit 6A2, mitochondrial [K02266]
* 100975216: cytochrome c oxidase subunit 6A1, mitochondrial-like [K02266]
* COX6A1 (103783978): cytochrome c oxidase subunit 6A1, mitochondrial [K02266]
* COX6B1 (100972703): cytochrome c oxidase subunit 6B1 [K02267]
* COX6B2 (100983343): cytochrome c oxidase subunit 6B2 [K02267]
* COX6C (100994763): cytochrome c oxidase subunit 6C [K02268]
* COX7A2L (100968761): cytochrome c oxidase subunit 7A-related protein, mitochondrial [K02270]
* COX7A1 (100973061): cytochrome c oxidase subunit 7A1, mitochondrial [K02270]
* COX7A2 (100981677): cytochrome c oxidase subunit 7A2, mitochondrial [K02270]
* 117979879: putative cytochrome c oxidase subunit 7A3, mitochondrial [K02270]
* COX7B2 (100982199): cytochrome c oxidase subunit 7B2, mitochondrial [K02271]
* COX7B (100986707): cytochrome c oxidase subunit 7B, mitochondrial isoform X2 [K02271]
* 117976096: cytochrome c oxidase subunit 7B, mitochondrial-like [K02271]
* 117977251: cytochrome c oxidase subunit 7B, mitochondrial-like [K02271]
* COX7C (100979972): cytochrome c oxidase subunit 7C, mitochondrial [K02272]
* 112436905: cytochrome c oxidase subunit 7C, mitochondrial-like [K02272]
* 112441004: cytochrome c oxidase subunit 7C, mitochondrial-like [K02272]
* 134731223: cytochrome c oxidase subunit 7c [K02272]
* COX8C (100984553): cytochrome c oxidase subunit 8C, mitochondrial [K02273]
* COX8A (103783322): cytochrome c oxidase subunit 8A, mitochondrial [K02273]
* FUOM (100992186): L-fucose mutarotase [K02431; EC 5.1.3.29]
* GNPDA1 (100975855): glucosamine-6-phosphate deaminase [K02564; EC 3.5.99.6]
* GNPDA2 (100992297): glucosamine-6-phosphate deaminase [K02564; EC 3.5.99.6]
* NDST1 (100970863): bifunctional heparan sulfate N-deacetylase/N-sulfotransferase 1 isoform X1 [K02576; EC 3.5.1.-, 2.8.2.8]
* NDST2 (100982717): bifunctional heparan sulfate N-deacetylase/N-sulfotransferase 2 isoform X1 [K02577; EC 3.5.1.-, 2.8.2.8]
* NDST3 (100988204): bifunctional heparan sulfate N-deacetylase/N-sulfotransferase 3 isoform X2 [K02578; EC 3.5.1.-, 2.8.2.8]
* 100986527: bifunctional heparan sulfate N-deacetylase/N-sulfotransferase 4 [K02579; EC 3.5.1.-, 2.8.2.8]
* SLC33A1 (100983231): acetyl-coenzyme A transporter 1 isoform X1 [K03372; EC 2.3.1.-]
* ATP6V0B (100980840): V-type H+-transporting ATPase 21kDa proteolipid subunit [K03661]
* ATP6AP1 (100983118): V-type proton ATPase subunit S1 [K03662]
* ST3GAL6 (100977718): type 2 lactosamine alpha-2,3-sialyltransferase isoform X5 [K03792; EC 2.4.3.6]
* NDUFS4 (100980708): NADH dehydrogenase [ubiquinone] iron-sulfur protein 4, mitochondrial isoform X1 [K03937]
* NDUFS5 (100990939): NADH dehydrogenase [ubiquinone] iron-sulfur protein 5 [K03938]
* 106633976: NADH dehydrogenase [ubiquinone] iron-sulfur protein 5-like [K03938]
* NDUFS6 (100985357): NADH dehydrogenase [ubiquinone] iron-sulfur protein 6, mitochondrial [K03939]
* NDUFV3 (100976506): NADH dehydrogenase [ubiquinone] flavoprotein 3, mitochondrial isoform X1 [K03944]
* NDUFA1 (100983914): NADH dehydrogenase [ubiquinone] 1 alpha subcomplex subunit 1 [K03945]
* NDUFA2 (100972118): NADH dehydrogenase [ubiquinone] 1 alpha subcomplex subunit 2 isoform X1 [K03946]
* 100967281: NADH dehydrogenase [ubiquinone] 1 alpha subcomplex subunit 3-like [K03947]
* NDUFA3 (100984764): NADH dehydrogenase [ubiquinone] 1 alpha subcomplex subunit 3 isoform X2 [K03947]
* 117975638: NADH dehydrogenase [ubiquinone] 1 alpha subcomplex subunit 3-like [K03947]
* 117976149: NADH dehydrogenase [ubiquinone] 1 alpha subcomplex subunit 3-like [K03947]
* COXFA4 (100981929): cytochrome c oxidase subunit NDUFA4 [K03948]
* COXFA4L2 (100987609): NADH dehydrogenase (ubiquinone) 1 alpha subcomplex subunit 4 [K03948]
* 100989383: cytochrome c oxidase subunit NDUFA4-like [K03948]
* 112437441: cytochrome c oxidase subunit NDUFA4-like [K03948]
* 112439274: cytochrome c oxidase subunit NDUFA4-like [K03948]
* 112441207: cytochrome c oxidase subunit NDUFA4-like [K03948]
* 117977686: cytochrome c oxidase subunit NDUFA4-like [K03948]
* 117977738: NADH dehydrogenase (ubiquinone) 1 alpha subcomplex subunit 4 [K03948]
* 117977739: LOW QUALITY PROTEIN: cytochrome c oxidase subunit NDUFA4-like [K03948]
* NDUFA5 (100978127): NADH dehydrogenase [ubiquinone] 1 alpha subcomplex subunit 5 isoform X2 [K03949]
* NDUFA6 (100993915): NADH dehydrogenase [ubiquinone] 1 alpha subcomplex subunit 6 [K03950]
* NDUFA7 (100972780): NADH dehydrogenase [ubiquinone] 1 alpha subcomplex subunit 7 [K03951]
* NDUFA8 (100991958): NADH dehydrogenase [ubiquinone] 1 alpha subcomplex subunit 8 [K03952]
* NDUFA9 (100985908): NADH dehydrogenase [ubiquinone] 1 alpha subcomplex subunit 9, mitochondrial [K03953]
* NDUFA10 (100968569): NADH dehydrogenase [ubiquinone] 1 alpha subcomplex subunit 10, mitochondrial [K03954]
* 100989931: acyl carrier protein, mitochondrial [K03955]
* NDUFAB1 (100995502): acyl carrier protein, mitochondrial [K03955]
* 134730600: NADH dehydrogenase (ubiquinone) 1 alpha/beta subcomplex 1, acyl-carrier protein [K03955]
* NDUFA11 (100983552): NADH dehydrogenase [ubiquinone] 1 alpha subcomplex subunit 11 isoform X2 [K03956]
* NDUFB1 (100977796): NADH dehydrogenase [ubiquinone] 1 beta subcomplex subunit 1 [K03957]
* 117979653: NADH dehydrogenase [ubiquinone] 1 beta subcomplex subunit 1-like [K03957]
* 134729960: NADH dehydrogenase (ubiquinone) 1 beta subcomplex subunit 1 [K03957]
* NDUFB2 (100972346): NADH dehydrogenase [ubiquinone] 1 beta subcomplex subunit 2, mitochondrial isoform X1 [K03958]
* NDUFB3 (100976133): NADH dehydrogenase [ubiquinone] 1 beta subcomplex subunit 3 [K03959]
* 100995161: NADH dehydrogenase [ubiquinone] 1 beta subcomplex subunit 3 [K03959]
* NDUFB4 (100974158): NADH dehydrogenase [ubiquinone] 1 beta subcomplex subunit 4 [K03960]
* 100991048: NADH dehydrogenase [ubiquinone] 1 beta subcomplex subunit 4-like [K03960]
* NDUFB5 (100969637): NADH dehydrogenase [ubiquinone] 1 beta subcomplex subunit 5, mitochondrial isoform X1 [K03961]
* NDUFB6 (100969143): NADH dehydrogenase [ubiquinone] 1 beta subcomplex subunit 6 isoform X1 [K03962]
* NDUFB7 (100972531): NADH dehydrogenase [ubiquinone] 1 beta subcomplex subunit 7 [K03963]
* NDUFB8 (100970265): NADH dehydrogenase [ubiquinone] 1 beta subcomplex subunit 8, mitochondrial [K03964]
* 100976767: NADH dehydrogenase [ubiquinone] 1 beta subcomplex subunit 9-like [K03965]
* NDUFB9 (100978922): NADH dehydrogenase [ubiquinone] 1 beta subcomplex subunit 9 [K03965]
* NDUFB10 (100968052): NADH dehydrogenase [ubiquinone] 1 beta subcomplex subunit 10 [K03966]
* NDUFC1 (100980986): NADH dehydrogenase [ubiquinone] 1 subunit C1, mitochondrial [K03967]
* NDUFC2 (100975355): NADH dehydrogenase [ubiquinone] 1 subunit C2 [K03968]
* GPAA1 (129398483): GPI-anchor transamidase subunit GAA1 [K05289]
* PIGK (100982909): GPI-anchor transamidase subunit K [K05290]
* PIGS (100984069): GPI-anchor transamidase subunit S [K05291]
* PIGT (100988640): GPI-anchor transamidase subunit T [K05292]
* PIGU (100976896): GPI-anchor transamidase subunit U [K05293]
* 100969626: cytochrome c [K08738]
* CYCS (100986481): cytochrome c [K08738]
* 103785895: cytochrome c [K08738]
* 106634335: cytochrome c [K08738]
* 106634558: cytochrome c [K08738]
* 106635123: cytochrome c [K08738]
* 106635415: cytochrome c [K08738]
* 117975808: cytochrome c [K08738]
* 117976221: cytochrome c [K08738]
* 117981750: cytochrome c [K08738]
* 129397948: cytochrome c [K08738]
* B4GALNT3 (100989611): beta-1,4-N-acetylgalactosaminyltransferase 3 isoform X1 [K09656; EC 2.4.1.244]
* B4GALNT4 (100976376): N-acetyl-beta-glucosaminyl-glycoprotein 4-beta-N-acetylgalactosaminyltransferase 1 isoform X1 [K09657; EC 2.4.1.244]
* CHST8 (100988130): carbohydrate sulfotransferase 8 isoform X1 [K09672; EC 2.8.2.-]
* CHST9 (100969623): carbohydrate sulfotransferase 9 isoform X1 [K09673; EC 2.8.2.-]
* CHST10 (100968589): carbohydrate sulfotransferase 10 isoform X1 [K09674; EC 2.8.2.-]
* B3GAT2 (100993761): galactosylgalactosylxylosylprotein 3-beta-glucuronosyltransferase 2 [K10157; EC 2.4.1.135]
* FADS1 (100981162): acyl-CoA (8-3)-desaturase isoform X1 [K10224; EC 1.14.19.44]
* NDUFB11 (100983710): NADH dehydrogenase [ubiquinone] 1 beta subcomplex subunit 11, mitochondrial isoform X2 [K11351]
* NDUFA12 (100991674): NADH dehydrogenase [ubiquinone] 1 alpha subcomplex subunit 12 isoform X1 [K11352]
* NDUFA13 (117976875): NADH dehydrogenase [ubiquinone] 1 alpha subcomplex subunit 13 [K11353]
* PDHX (100991366): dihydrolipoamide dehydrogenase-binding protein of pyruvate dehydrogenase complex [K13997]
* PFKFB1 (100974146): 6-phosphofructo-2-kinase / fructose-2,6-biphosphatase 1 [K19028; EC 2.7.1.105, 3.1.3.46]
* PFKFB2 (100985933): 6-phosphofructo-2-kinase / fructose-2,6-biphosphatase 2 [K19029; EC 2.7.1.105, 3.1.3.46]
* PFKFB4 (100978268): 6-phosphofructo-2-kinase / fructose-2,6-biphosphatase 4 [K19030; EC 2.7.1.105, 3.1.3.46]

Modules complete in this genome:
* Steroid hormone biosynthesis, cholesterol => pregnenolone => progesterone (M00107)
* C21-Steroid hormone biosynthesis, progesterone => corticosterone/aldosterone (M00108)
* C21-Steroid hormone biosynthesis, progesterone => cortisol/cortisone (M00109)
* C19/C18-Steroid hormone biosynthesis, pregnenolone => androstenedione => estrone (M00110)
* Serine biosynthesis, glycerate-3P => serine (M00020)
* GABA (gamma-Aminobutyrate) shunt (M00027)
* Thyroid hormone biosynthesis, tyrosine => triiodothyronine/thyroxine (M00043)
* C10-C20 isoprenoid biosynthesis, non-plant eukaryotes (M00367)
* Urea cycle (M00029)
* Methionine degradation (M00035)
* Ubiquinone biosynthesis, eukaryotes, 4-hydroxybenzoate + polyprenyl-PP => ubiquinone (M00128)
* Pyrimidine degradation, uracil => beta-alanine, thymine => 3-aminoisobutanoate (M00046)
* De novo purine biosynthesis, PRPP + glutamine => IMP (M00048)
* Adenine ribonucleotide biosynthesis, IMP => ADP,ATP (M00049)
* Guanine ribonucleotide biosynthesis, IMP => GDP,GTP (M00050)
* Pyrimidine ribonucleotide biosynthesis, UMP => UDP/UTP,CDP/CTP (M00052)
* Inositol phosphate metabolism, PI=> PIP2 => Ins(1,4,5)P3 => Ins(1,3,4,5)P4 (M00130)
* Inositol phosphate metabolism, Ins(1,3,4,5)P4 => Ins(1,3,4)P3 => myo-inositol (M00131)
* Inositol phosphate metabolism, Ins(1,3,4)P3 => phytate (M00132)
* Polyamine biosynthesis, arginine => ornithine => putrescine (M00134)
* Lysine degradation, lysine => saccharopine => acetoacetyl-CoA (M00032)
* Deoxyribonucleotide biosynthesis, ADP/GDP/CDP/UDP => dATP/dGTP/dCTP/dUTP (M00053)
* Methionine salvage pathway (M00034)
* Leucine degradation, leucine => acetoacetate + acetyl-CoA (M00036)
* beta-Oxidation, acyl-CoA synthesis (M00086)
* GABA biosynthesis, eukaryotes, putrescine => GABA (M00135)
* GPI-anchor biosynthesis, core oligosaccharide (M00065)
* Lactosylceramide biosynthesis (M00066)
* C1-unit interconversion, eukaryotes (M00141)
* NADH:ubiquinone oxidoreductase, mitochondria (M00142)
* N-glycan precursor biosynthesis (M00055)
* O-glycan biosynthesis, mucin type core (M00056)
* Glycosaminoglycan biosynthesis, linkage tetrasaccharide (M00057)
* Glycosaminoglycan biosynthesis, chondroitin sulfate backbone (M00058)
* Glycosaminoglycan biosynthesis, heparan sulfate backbone (M00059)
* Cysteine biosynthesis, homocysteine + serine => cysteine (M00338)
* Melatonin biosynthesis, animals, tryptophan => serotonin => melatonin (M00037)
* Tryptophan metabolism, tryptophan => kynurenine => 2-aminomuconate (M00038)
* Catecholamine biosynthesis, tyrosine => dopamine => noradrenaline => adrenaline (M00042)
* Tyrosine degradation, tyrosine => homogentisate (M00044)
* Histidine degradation, histidine => N-formiminoglutamate => glutamate (M00045)
* Creatine pathway (M00047)
* NADH dehydrogenase (ubiquinone) Fe-S protein/flavoprotein complex, mitochondria (M00143)
* NADH dehydrogenase (ubiquinone) 1 alpha subcomplex (M00146)
* NADH dehydrogenase (ubiquinone) 1 beta subcomplex (M00147)
* Succinate dehydrogenase (ubiquinone) (M00148)
* Citrate cycle, first carbon oxidation, oxaloacetate => 2-oxoglutarate (M00010)
* Citrate cycle, second carbon oxidation, 2-oxoglutarate => oxaloacetate (M00011)
* Glycolysis, core module involving three-carbon compounds (M00002)
* Gluconeogenesis, oxaloacetate => fructose-6P (M00003)
* Pentose phosphate pathway (Pentose phosphate cycle) (M00004)
* PRPP biosynthesis, ribose-5P => PRPP (M00005)
* Pentose phosphate pathway, oxidative phase, glucose-6P => ribulose-5P (M00006)
* Glycolysis (Embden-Meyerhof pathway), glucose => pyruvate (M00001)
* Glutathione biosynthesis, glutamate => glutathione (M00118)
* Fatty acid elongation in endoplasmic reticulum (M00415)
* Pentose phosphate pathway, non-oxidative phase, fructose-6P => ribose-5P (M00007)
* Citrate cycle (TCA cycle, Krebs cycle) (M00009)
* Cholecalciferol biosynthesis (M00103)
* Bile acid biosynthesis, cholesterol => cholate/chenodeoxycholate (M00104)
* Conjugated bile acid biosynthesis, cholate => taurocholate/glycocholate (M00106)
* Glucuronate pathway (uronate pathway) (M00014)
* Proline biosynthesis, glutamate => proline (M00015)
* Coenzyme A biosynthesis, pantothenate => CoA (M00120)
* C5 isoprenoid biosynthesis, mevalonate pathway (M00095)
* Acylglycerol degradation (M00098)
* Sphingosine biosynthesis (M00099)
* Sphingosine degradation (M00100)
* Cholesterol biosynthesis, FPP => cholesterol (M00101)
* Propanoyl-CoA metabolism, propanoyl-CoA => succinyl-CoA (M00741)
* Cytochrome bc1 complex respiratory unit (M00151)
* Cytochrome bc1 complex (M00152)
* Cytochrome c oxidase (M00154)
* UDP-Glc biosynthesis, Glc => UDP-Glc (M00549)
* Betaine biosynthesis, choline => betaine (M00555)
* Glycine cleavage system (M00621)
* Galactose degradation, Leloir pathway, galactose => alpha-D-glucose-1P (M00632)
* UDP-Gal biosynthesis, Gal => UDP-Gal (M00554)
* Sulfoglycolipids biosynthesis, ceramide/1-alkyl-2-acylglycerol => sulfatide/seminolipid (M00067)
* Glycosphingolipid biosynthesis, globo-series, LacCer => Gb4Cer (M00068)
* Glycosphingolipid biosynthesis, ganglio series, LacCer => GT3 (M00069)
* Glycosphingolipid biosynthesis, lacto-series, LacCer => Lc4Cer (M00070)
* Glycosphingolipid biosynthesis, neolacto-series, LacCer => nLc4Cer (M00071)
* N-glycosylation by oligosaccharyltransferase (M00072)
* N-glycan precursor trimming (M00073)
* N-glycan biosynthesis, complex type (M00075)
* Dermatan sulfate degradation (M00076)
* Chondroitin sulfate degradation (M00077)
* F-type ATPase, eukaryotes (M00158)
* V-type ATPase, eukaryotes (M00160)
* Heparan sulfate degradation (M00078)
* Keratan sulfate degradation (M00079)
* Fatty acid biosynthesis, initiation (M00082)
* Fatty acid biosynthesis, elongation (M00083)
* Pyruvate oxidation, pyruvate => acetyl-CoA (M00307)
* Fatty acid elongation in mitochondria (M00085)
* beta-Oxidation (M00087)
* Triacylglycerol biosynthesis (M00089)
* Phosphatidylcholine (PC) biosynthesis, choline => PC (M00090)
* Phosphatidylcholine (PC) biosynthesis, PE => PC (M00091)
* Phosphatidylethanolamine (PE) biosynthesis, ethanolamine => PE (M00092)
* Ceramide biosynthesis (M00094)
* beta-Oxidation, peroxisome, VLCFA (M00861)
* Heme biosynthesis, animals and fungi, glycine => heme (M00868)
* Tetrahydrobiopterin biosynthesis, GTP => BH4 (M00842)
* Arginine biosynthesis, ornithine => arginine (M00844)
* Glycogen degradation, glycogen => glucose-6P (M00855)
* Glycogen biosynthesis, glucose-1P => glycogen/starch (M00854)
* Lipoic acid biosynthesis, eukaryotes, octanoyl-ACP => dihydrolipoyl-H (M00882)
* Lipoic acid biosynthesis, animals and bacteria, octanoyl-ACP => dihydrolipoyl-H => dihydrolipoyl-E2 (M00883)
* Molybdenum cofactor biosynthesis, GTP => molybdenum cofactor (M00880)
* UDP-GlcNAc biosynthesis, eukaryotes, Fru-6P => UDP-GlcNAc (M00892)
* O-glycan biosynthesis, mannose type (core M3) (M00872)
* beta-Oxidation, peroxisome, tri/dihydroxycholestanoyl-CoA => choloyl/chenodeoxycholoyl-CoA (M00862)
* Pyrimidine deoxyribonucleotide biosynthesis, UDP => dTTP (M00938)
* Proline degradation, proline => glutamate (M00970)
* Proline metabolism (M00972)
* Guanine ribonucleotide degradation, GMP => Urate (M00959)
* CMP-Neu5Ac/Neu5Gc biosynthesis, animals, UDP-GlcNAc => CMP-Neu5Ac => CMP-Neu5Gc (M00955)
* Betaine metabolism, animals, betaine => glycine (M00974)
* Adenine ribonucleotide degradation, AMP => Urate (M00958)
* NAD biosynthesis, tryptophan => quinolinate => NAD (M00912)
* GDP-L-Fuc biosynthesis, GDP-Man => GDP-L-Fuc (M01016)
* C19-Steroid hormone biosynthesis (androgen backdoor pathway), pregnenolone => androsterone => dihydrotestosterone (M00977)
* GPI-anchor remodeling (M00983)
* UDP-GlcNAc biosynthesis, GlcNAc => UDP-GlcNAc (M01003)
* GDP-Man biosynthesis, Man => GDP-Man (M01015)
* GDP-L-Fuc biosynthesis, L-Fuc => GDP-L-Fuc (M01001)
* GDP-Man biosynthesis, Fru-6P => GDP-Man (M01000)
* C19-Steroid hormone biosynthesis, pregnenolone => testosterone => dihydrotestosterone (M00976)

Related pathways:
* Glycolysis / Gluconeogenesis; Citrate cycle (TCA cycle); Pentose phosphate pathway; Pentose and glucuronate interconversions; Fructose and mannose metabolism; Galactose metabolism; Ascorbate and aldarate metabolism; Fatty acid biosynthesis; Fatty acid elongation; Fatty acid degradation; Steroid biosynthesis; Primary bile acid biosynthesis; Ubiquinone and other terpenoid-quinone biosynthesis; Steroid hormone biosynthesis; Oxidative phosphorylation; Arginine biosynthesis; Purine metabolism; Caffeine metabolism; Pyrimidine metabolism; Alanine, aspartate and glutamate metabolism; Glycine, serine and threonine metabolism; Cysteine and methionine metabolism; Valine, leucine and isoleucine degradation; Valine, leucine and isoleucine biosynthesis; Lysine degradation; Arginine and proline metabolism; Histidine metabolism; Tyrosine metabolism; Phenylalanine metabolism; Tryptophan metabolism; Phenylalanine, tyrosine and tryptophan biosynthesis; beta-Alanine metabolism; Taurine and hypotaurine metabolism; Phosphonate and phosphinate metabolism; Selenocompound metabolism; D-Amino acid metabolism; Glutathione metabolism; Starch and sucrose metabolism; N-Glycan biosynthesis; Other glycan degradation; Mucin type O-glycan biosynthesis; Various types of N-glycan biosynthesis; Other types of O-glycan biosynthesis; Mannose type O-glycan biosynthesis; Amino sugar and nucleotide sugar metabolism; Neomycin, kanamycin and gentamicin biosynthesis; Glycosaminoglycan degradation; Glycosaminoglycan biosynthesis - chondroitin sulfate / dermatan sulfate; Glycosaminoglycan biosynthesis - keratan sulfate; Glycosaminoglycan biosynthesis - heparan sulfate / heparin; Glycerolipid metabolism; Inositol phosphate metabolism; Glycosylphosphatidylinositol (GPI)-anchor biosynthesis; Glycerophospholipid metabolism; Ether lipid metabolism; Arachidonic acid metabolism; Linoleic acid metabolism; alpha-Linolenic acid metabolism; Sphingolipid metabolism; Glycosphingolipid biosynthesis - lacto and neolacto series; Glycosphingolipid biosynthesis - globo and isoglobo series; Glycosphingolipid biosynthesis - ganglio series; Pyruvate metabolism; Glyoxylate and dicarboxylate metabolism; Propanoate metabolism; Butanoate metabolism; One carbon pool by folate; Thiamine metabolism; Riboflavin metabolism; Vitamin B6 metabolism; Nicotinate and nicotinamide metabolism; Pantothenate and CoA biosynthesis; Biotin metabolism; Lipoic acid metabolism; Folate biosynthesis; Retinol metabolism; Porphyrin metabolism; Terpenoid backbone biosynthesis; Nitrogen metabolism; Sulfur metabolism; Metabolism of xenobiotics by cytochrome P450; Drug metabolism - cytochrome P450; Drug metabolism - other enzymes; Biosynthesis of unsaturated fatty acids
